Organism: Bos taurus
Category: Metabolic
Propagated by homology from PW018705

Description:
A triglyceride (TG, triacylglycerol, TAG, or triacylglyceride) is an ester derived from glycerol and three fatty acids. Triglycerides are the main constituents of body fat in humans and other animals, as well as vegetable fat. They are also present in the blood to enable the bidirectional transference of adipose fat and blood glucose from the liver, and are a major component of human skin oils (Wikipedia). De novo biosynthesis of triglycerides is also known as the phosphatidic acid pathway, and it is mainly associated with the liver and adipose tissue. All membrane-localized enzymes are coloured dark green in the image. First, dihydroxyacetone phosphate (or glycerone phosphate) from glycolysis is used by the cytosolic enzyme glycerol-3-phosphate dehydrogenase [NAD(+)] to synthesize sn-glycerol 3-phosphate. Second, the mitochondrial outer membrane enzyme glycerol-3-phosphate acyltransferase esterifies an acyl-group to the sn-1 position of sn-glycerol 3-phosphate to form 1-acyl-sn-glycerol 3-phosphate (lysophosphatidic acid or LPA). The next three steps are localized to the endoplasmic reticulum membrane. The enzyme 1-acyl-sn-glycerol-3-phosphate acyltransferase converts LPA into phosphatidic acid (1,2-diacyl-sn-glycerol 3-phosphate) by esterifying an acyl-group to the sn-2 position of the glycerol backbone. Next, magnesium-dependent phosphatidate phosphatase catalyzes the conversion of phosphatidic acid into diacylglycerol. Last, the enzyme diacylglycerol O-acyltransferase synthesizes triacylglycerol from diacylglycerol and a fatty acyl-CoA.

Reactions and transport:
1. NADH + Dihydroxyacetone phosphate + Hydrogen Ion => NAD + Glycerol 3-phosphate; enzyme: Glycerol-3-phosphate dehydrogenase [NAD(+)], cytoplasmic (GPD1)
2. Palmityl-CoA + Glycerol 3-phosphate => Coenzyme A + LPA(16:0/0:0); enzyme: Dihydroxyacetone phosphate acyltransferase (GNPAT)
3. Transport: LPA(16:0/0:0) [Mitochondrial Outer Membrane] => LPA(16:0/0:0) [Endoplasmic Reticulum Membrane]
4. LPA(16:0/0:0) + cis-Vaccenoyl-CoA => Coenzyme A + PA(16:0/18:1(11Z)); enzyme: 1-acyl-sn-glycerol-3-phosphate acyltransferase alpha (AGPAT1)
5. Water + PA(16:0/18:1(11Z)) => DG(16:0/18:1(11Z)/0:0) + Phosphate; enzyme: Lipin 1 (LPIN1)
6. Clupanodonoyl-CoA + DG(16:0/18:1(11Z)/0:0) => Coenzyme A + TG(16:0/18:1(11Z)/22:5(7Z,10Z,13Z,16Z,19Z)); enzyme: Diacylglycerol O-acyltransferase 1 (DGAT1)

Linked pathways:
Glycolysis via Dihydroxyacetone phosphate

Proteins:
Glycerol-3-phosphate dehydrogenase [NAD(+)], cytoplasmic (GPD1, Q5EA88); Dihydroxyacetone phosphate acyltransferase (GNPAT, A4IF87); Lipin 1 (LPIN1, E1BPE8); Diacylglycerol O-acyltransferase 1 (DGAT1, Q8MK44); 1-acyl-sn-glycerol-3-phosphate acyltransferase alpha (AGPAT1, Q95JH2)

Metabolites:
Clupanodonoyl-CoA; Coenzyme A; DG(16:0/18:1(11Z)/0:0); Dihydroxyacetone phosphate; Glycerol 3-phosphate; Hydrogen Ion; LPA(16:0/0:0); NAD; NADH; PA(16:0/18:1(11Z)); Palmityl-CoA; Phosphate; TG(16:0/18:1(11Z)/22:5(7Z,10Z,13Z,16Z,19Z)); Water; cis-Vaccenoyl-CoA

References:
PMID 8944226

Pathway: De Novo Triacylglycerol Biosynthesis TG(16:0/18:1(11Z)/22:5(7Z,10Z,13Z,16Z,19Z)) (SMP0073965, PW074981)